Methionine Metabolism in an organism or community that the file does not name
Subsystem of bin_58_operams (gzampieri/coco_paper), a genome-scale metabolic model of an organism or community that the file does not name. It holds 16 reactions and 7 genes.
The model file names no subsystems; reactions are grouped by the subsystem or pathway that their identifiers have in BiGG, VMH, KEGG or MetaCyc, so a group may be only a fragment of its pathway.

- Acetyl-CoA + L-Homoserine <=> CoA + O Acetyl L homoserine in the cytosol. Homoserine O trans acetylase (EC 2.3.1.31), encoded by bin_58_operams__1_31 or bin_58_operams__9_43.
- Hydrogen sulfide + O Acetyl L homoserine => Acetate + H+ + L-Homocysteine in the cytosol. O acetylhomoserine  thiol  lyase (EC 2.5.1.49), encoded by bin_58_operams__9_43.
- S-Adenosyl-L-homocysteine + H2O <=> Adenosine + L-Homocysteine in the cytosol. Adenosylhomocysteinase (EC 3.3.1.1), no gene assigned.
- L-Cysteine + O Acetyl L homoserine => Acetate + L-Cystathionine + H+ in the cytosol. Metb1 (EC 2.5.1.48), encoded by bin_58_operams__9_43.
- L-Cystathionine + H2O => L-Homocysteine + Ammonium + Pyruvate in the cytosol. Cystathionine b-lyase (EC 4.4.1.8), encoded by bin_58_operams__8_27 or bin_58_operams__9_43.
- L-Homoserine + Succinyl-CoA => CoA + O-Succinyl-L-homoserine in the cytosol. Homoserine O-succinyltransferase (EC 2.3.1.46), no gene assigned.
- L-Cysteine + O-Succinyl-L-homoserine => L-Cystathionine + H+ + Succinate in the cytosol. O-succinylhomoserine lyase (L-cysteine) (EC 2.5.1.48), encoded by bin_58_operams__9_43.
- Hydrogen sulfide + O-Succinyl-L-homoserine => H+ + L-Homocysteine + Succinate in the cytosol. O-succinylhomoserine lyase (H2S) (EC 2.5.1.48), encoded by bin_58_operams__9_43.
- H2O + O-Succinyl-L-homoserine => 2-Oxobutanoate + H+ + Ammonium + Succinate in the cytosol. O succinylhomoserine lyase  elimination   reversible (EC 4.2.99.9), encoded by bin_58_operams__9_43.
- S-Adenosyl-L-methionine + Cytosine <=> S-Adenosyl-L-homocysteine + H+ + 5-Methylcytosine in the cytosol. Cytosine 5 methyltransferase (EC 2.1.1.37), no gene assigned.
- ATP + H2O + L-Methionine => S-Adenosyl-L-methionine + Phosphate + Diphosphate in the cytosol. Methionine adenosyltransferase (EC 2.5.1.6), encoded by bin_58_operams__10_23.
- H2O + L-Methionine => 2-Oxobutanoate + Ammonium + Methanethiol in the cytosol. Methionine g lyase (EC 4.4.1.11), encoded by bin_58_operams__9_43.
- Hydrogen peroxide + L-Methionine => H2O + L-Methionine Sulfoxide in the cytosol. Methionine oxidation (spontaneous), spontaneous (no gene).
- L-Methionine Sulfoxide + Reduced thioredoxin => H2O + L-Methionine + Oxidized thioredoxin in the cytosol. L-methionine-S-oxide reductase (EC 1.8.4.14), encoded by bin_58_operams__1_110 or bin_58_operams__5_66 or bin_58_operams__62_4.
- Hydrogen peroxide + L-Methionine => H2O + L-methionine-R-sulfoxide in the cytosol. Methionine oxidation 2 (spontaneous), spontaneous (no gene).
- L-methionine-R-sulfoxide + Reduced thioredoxin => H2O + L-Methionine + Oxidized thioredoxin in the cytosol. L-methionine-R-sulfoxide reductase (EC 1.8.4.14), encoded by bin_58_operams__1_110 or bin_58_operams__5_66 or bin_58_operams__62_4.

Genes: bin_58_operams__9_43, bin_58_operams__8_27, bin_58_operams__1_31, bin_58_operams__10_23, bin_58_operams__1_110, bin_58_operams__5_66, bin_58_operams__62_4